Organism: Saccharomyces cerevisiae S288C
Source: YMDB

Proteins
Probable 1-acyl-sn-glycerol-3-phosphate acyltransferase (SLC1, YDL052C, P33333); Glycerol-3-phosphate O-acyltransferase 1 (GPT1, YBL011W, P32784); Glycerol-3-phosphate O-acyltransferase 2 (GPT2, YKR067W, P36148); Lysophospholipid acyltransferase (ALE1, YOR175C, Q08548); CDP-diacylglycerol--glycerol-3-phosphate 3-phosphatidyltransferase (PGS1, YCL004W, P25578); Phosphatidate cytidylyltransferase (CDS1, YBR029C, P38221); Cardiolipin synthase (CRD1, YDL142C, Q07560); Lipase 5 (TGL5, YOR081C, Q12043); Lipase 4 (TGL4, YKR089C, P36165); Phosphatidylglycerophosphatase GEP4, mitochondrial (GEP4, YHR100C, P38812); Taz1p (N1NWI7); Cld1p (N1P9W4); Mitochondrial distribution and morphology protein 35 (MDM35, YKL053C-A, O60200); Mitochondrial distribution and morphology protein 10 (MDM10, YAL010C, P18409); Maintenance of mitochondrial morphology protein 1 (MMM1, YLL006W, P41800); Mitochondrial distribution and morphology protein 34 (MDM34, YGL219C, P53083); Phosphatidate cytidylyltransferase, mitochondrial (TAM41, YGR046W, P53230); Protein UPS1, mitochondrial (UPS1, YLR193C, Q05776); Lysophosphatidic acid:oleoyl-CoA acyltransferase 1 (LOA1, YPR139C, Q06508); Mitochondrial distribution and morphology protein 12 (MDM12, YOL009C, Q92328)

Metabolites
Coenzyme A; Glycerol 3-phosphate; Pyrophosphate; LPA(16:0/0:0); Cytidine triphosphate; Palmityl-CoA; Dihydroxyacetone phosphate; Cytidine monophosphate; NADPH; NADP; hexadec-2-enoyl-CoA; palmitoyl-CoA; hydron; water; phosphate; PA(16:0/16:1(9Z)); CL(12:0/14:1(11Z)/15:1(11Z)/27:1(9Z)); 1-MLCL(0:0/16:0/16:0/16:0); 2-MLCL(16:0/16:0/16:0/0:0); CDP-DG(12:0/14:1(11Z)); CDP-DG(15:1(11Z)/27:1(9Z)); PA(12:0/14:1(11Z)); PGP(16:0/16:0); PG(16:0/16:0); Glycerone phosphate

Reactions of these enzymes among the pathway's metabolites
1. PA(12:0/14:1(11Z)) + Hydrogen Ion + Cytidine triphosphate => Pyrophosphate + CDP-DG(12:0/14:1(11Z)); enzyme: Phosphatidate cytidylyltransferase (CDS1), Phosphatidate cytidylyltransferase, mitochondrial (TAM41)
2. CDP-DG(12:0/14:1(11Z)) + Glycerol 3-phosphate => PGP(16:0/16:0) + Hydrogen Ion + Cytidine monophosphate; enzyme: CDP-diacylglycerol--glycerol-3-phosphate 3-phosphatidyltransferase (PGS1)
3. PGP(16:0/16:0) + water => phosphate + PG(16:0/16:0); enzyme: Phosphatidylglycerophosphatase GEP4, mitochondrial (GEP4)
4. PG(16:0/16:0) + CDP-DG(15:1(11Z)/27:1(9Z)) => Cytidine monophosphate + Hydrogen Ion + CL(12:0/14:1(11Z)/15:1(11Z)/27:1(9Z)); enzyme: Cardiolipin synthase (CRD1)
5. CL(12:0/14:1(11Z)/15:1(11Z)/27:1(9Z)) => 1-MLCL(0:0/16:0/16:0/16:0); enzyme: Cld1p (N1P9W4)
6. 2-MLCL(16:0/16:0/16:0/0:0) => CL(12:0/14:1(11Z)/15:1(11Z)/27:1(9Z)); enzyme: Taz1p (N1NWI7)

Pathway: Cardiolipin Biosynthesis CL(12:0/14:1(11Z)/15:1(11Z)/27:1(9Z)) (PW006406)